The Consensus Genome-Scale Metabolic Model of Yeast (uditakankananonononono/weird-11-ai-evolved-biofactories): SLIME reaction (part 1 of 2)
Organism: Saccharomyces cerevisiae S288C
188 reactions.

reaction | equation | compartment | EC | gene rule | PMID
inositol-P-ceramide B' (C24) [Golgi] SLIME rxn | inositol-P-ceramide B' (C24) [Golgi] -> 0.910264 inositol-P-ceramide backbone [Golgi] + 0.284483 C18:0 chain [cytoplasm] + 0.368644 C24:0 chain [cytoplasm] | several | - | - | -
lipid chain pseudoreaction | 0.00808584 C16:0 chain + 0.0237302 C16:1 chain + 0.00226632 C18:0 chain + 0.00870664 C18:1 chain -> lipid chain | cytoplasm | - | - | -
inositol-P-ceramide B' (C26) [Golgi] SLIME rxn | inositol-P-ceramide B' (C26) [Golgi] -> 0.938317 inositol-P-ceramide backbone [Golgi] + 0.284483 C18:0 chain [cytoplasm] + 0.396698 C26:0 chain [cytoplasm] | several | - | - | -
inositol-P-ceramide C (C24) [Golgi] SLIME rxn | inositol-P-ceramide C (C24) [Golgi] -> 0.926263 inositol-P-ceramide backbone [Golgi] + 0.284483 C18:0 chain [cytoplasm] + 0.368644 C24:0 chain [cytoplasm] | several | - | - | -
inositol-P-ceramide C (C26) [Golgi] SLIME rxn | inositol-P-ceramide C (C26) [Golgi] -> 0.954317 inositol-P-ceramide backbone [Golgi] + 0.284483 C18:0 chain [cytoplasm] + 0.396698 C26:0 chain [cytoplasm] | several | - | - | -
inositol-P-ceramide A (C24) [Golgi] SLIME rxn | inositol-P-ceramide A (C24) [Golgi] -> 0.894264 inositol-P-ceramide backbone [Golgi] + 0.284483 C18:0 chain [cytoplasm] + 0.368644 C24:0 chain [cytoplasm] | several | - | - | -
inositol-P-ceramide A (C26) [Golgi] SLIME rxn | inositol-P-ceramide A (C26) [Golgi] -> 0.922318 inositol-P-ceramide backbone [Golgi] + 0.284483 C18:0 chain [cytoplasm] + 0.396698 C26:0 chain [cytoplasm] | several | - | - | -
inositol-P-ceramide B (C24) [Golgi] SLIME rxn | inositol-P-ceramide B (C24) [Golgi] -> 0.910264 inositol-P-ceramide backbone [Golgi] + 0.284483 C18:0 chain [cytoplasm] + 0.368644 C24:0 chain [cytoplasm] | several | - | - | -
inositol-P-ceramide B (C26) [Golgi] SLIME rxn | inositol-P-ceramide B (C26) [Golgi] -> 0.938317 inositol-P-ceramide backbone [Golgi] + 0.284483 C18:0 chain [cytoplasm] + 0.396698 C26:0 chain [cytoplasm] | several | - | - | -
inositol-P-ceramide D (C24) [Golgi] SLIME rxn | inositol-P-ceramide D (C24) [Golgi] -> 0.942262 inositol-P-ceramide backbone [Golgi] + 0.284483 C18:0 chain [cytoplasm] + 0.368644 C24:0 chain [cytoplasm] | several | - | - | -
inositol-P-ceramide D (C26) [Golgi] SLIME rxn | inositol-P-ceramide D (C26) [Golgi] -> 0.970316 inositol-P-ceramide backbone [Golgi] + 0.284483 C18:0 chain [cytoplasm] + 0.396698 C26:0 chain [cytoplasm] | several | - | - | -
inositol phosphomannosylinositol phosphoceramide A (C24) [Golgi] SLIME rxn | inositol phosphomannosylinositol phosphoceramide A (C24) [Golgi] -> 1.29853 inositol phosphomannosylinositol phosphoceramide backbone [Golgi] + 0.284483 C18:0 chain [cytoplasm] + 0.368644 C24:0 chain [cytoplasm] | several | - | - | -
inositol phosphomannosylinositol phosphoceramide A (C26) [Golgi] SLIME rxn | inositol phosphomannosylinositol phosphoceramide A (C26) [Golgi] -> 1.32658 inositol phosphomannosylinositol phosphoceramide backbone [Golgi] + 0.284483 C18:0 chain [cytoplasm] + 0.396698 C26:0 chain [cytoplasm] | several | - | - | -
inositol phosphomannosylinositol phosphoceramide B' (C24) [Golgi] SLIME rxn | inositol phosphomannosylinositol phosphoceramide B' (C24) [Golgi] -> 1.31453 inositol phosphomannosylinositol phosphoceramide backbone [Golgi] + 0.284483 C18:0 chain [cytoplasm] + 0.368644 C24:0 chain [cytoplasm] | several | - | - | -
inositol phosphomannosylinositol phosphoceramide B' (C26) [Golgi] SLIME rxn | inositol phosphomannosylinositol phosphoceramide B' (C26) [Golgi] -> 1.34258 inositol phosphomannosylinositol phosphoceramide backbone [Golgi] + 0.284483 C18:0 chain [cytoplasm] + 0.396698 C26:0 chain [cytoplasm] | several | - | - | -
inositol phosphomannosylinositol phosphoceramide B (C24) [Golgi] SLIME rxn | inositol phosphomannosylinositol phosphoceramide B (C24) [Golgi] -> 1.31453 inositol phosphomannosylinositol phosphoceramide backbone [Golgi] + 0.284483 C18:0 chain [cytoplasm] + 0.368644 C24:0 chain [cytoplasm] | several | - | - | -
inositol phosphomannosylinositol phosphoceramide B (C26) [Golgi] SLIME rxn | inositol phosphomannosylinositol phosphoceramide B (C26) [Golgi] -> 1.34258 inositol phosphomannosylinositol phosphoceramide backbone [Golgi] + 0.284483 C18:0 chain [cytoplasm] + 0.396698 C26:0 chain [cytoplasm] | several | - | - | -
inositol phosphomannosylinositol phosphoceramide C (C24) [Golgi] SLIME rxn | inositol phosphomannosylinositol phosphoceramide C (C24) [Golgi] -> 1.33053 inositol phosphomannosylinositol phosphoceramide backbone [Golgi] + 0.284483 C18:0 chain [cytoplasm] + 0.368644 C24:0 chain [cytoplasm] | several | - | - | -
inositol phosphomannosylinositol phosphoceramide C (C26) [Golgi] SLIME rxn | inositol phosphomannosylinositol phosphoceramide C (C26) [Golgi] -> 1.35858 inositol phosphomannosylinositol phosphoceramide backbone [Golgi] + 0.284483 C18:0 chain [cytoplasm] + 0.396698 C26:0 chain [cytoplasm] | several | - | - | -
inositol phosphomannosylinositol phosphoceramide D (C24) [Golgi] SLIME rxn | inositol phosphomannosylinositol phosphoceramide D (C24) [Golgi] -> 1.34653 inositol phosphomannosylinositol phosphoceramide backbone [Golgi] + 0.284483 C18:0 chain [cytoplasm] + 0.368644 C24:0 chain [cytoplasm] | several | - | - | -
inositol phosphomannosylinositol phosphoceramide D (C26) [Golgi] SLIME rxn | inositol phosphomannosylinositol phosphoceramide D (C26) [Golgi] -> 1.37458 inositol phosphomannosylinositol phosphoceramide backbone [Golgi] + 0.284483 C18:0 chain [cytoplasm] + 0.396698 C26:0 chain [cytoplasm] | several | - | - | -
mannosylinositol phosphorylceramide B' (C24) [Golgi] SLIME rxn | mannosylinositol phosphorylceramide B' (C24) [Golgi] -> 1.07241 mannosylinositol phosphorylceramide backbone [Golgi] + 0.284483 C18:0 chain [cytoplasm] + 0.368644 C24:0 chain [cytoplasm] | several | - | - | -
mannosylinositol phosphorylceramide B' (C26) [Golgi] SLIME rxn | mannosylinositol phosphorylceramide B' (C26) [Golgi] -> 1.10046 mannosylinositol phosphorylceramide backbone [Golgi] + 0.284483 C18:0 chain [cytoplasm] + 0.396698 C26:0 chain [cytoplasm] | several | - | - | -
mannosylinositol phosphorylceramide C (C24) [Golgi] SLIME rxn | mannosylinositol phosphorylceramide C (C24) [Golgi] -> 1.08841 mannosylinositol phosphorylceramide backbone [Golgi] + 0.284483 C18:0 chain [cytoplasm] + 0.368644 C24:0 chain [cytoplasm] | several | - | - | -
mannosylinositol phosphorylceramide C (C26) [Golgi] SLIME rxn | mannosylinositol phosphorylceramide C (C26) [Golgi] -> 1.11646 mannosylinositol phosphorylceramide backbone [Golgi] + 0.284483 C18:0 chain [cytoplasm] + 0.396698 C26:0 chain [cytoplasm] | several | - | - | -
mannosylinositol phosphorylceramide A (C24) [Golgi] SLIME rxn | mannosylinositol phosphorylceramide A (C24) [Golgi] -> 1.05641 mannosylinositol phosphorylceramide backbone [Golgi] + 0.284483 C18:0 chain [cytoplasm] + 0.368644 C24:0 chain [cytoplasm] | several | - | - | -
mannosylinositol phosphorylceramide A (C26) [Golgi] SLIME rxn | mannosylinositol phosphorylceramide A (C26) [Golgi] -> 1.08446 mannosylinositol phosphorylceramide backbone [Golgi] + 0.284483 C18:0 chain [cytoplasm] + 0.396698 C26:0 chain [cytoplasm] | several | - | - | -
mannosylinositol phosphorylceramide B (C24) [Golgi] SLIME rxn | mannosylinositol phosphorylceramide B (C24) [Golgi] -> 1.07241 mannosylinositol phosphorylceramide backbone [Golgi] + 0.284483 C18:0 chain [cytoplasm] + 0.368644 C24:0 chain [cytoplasm] | several | - | - | -
mannosylinositol phosphorylceramide B (C26) [Golgi] SLIME rxn | mannosylinositol phosphorylceramide B (C26) [Golgi] -> 1.10046 mannosylinositol phosphorylceramide backbone [Golgi] + 0.284483 C18:0 chain [cytoplasm] + 0.396698 C26:0 chain [cytoplasm] | several | - | - | -
mannosylinositol phosphorylceramide D (C24) [Golgi] SLIME rxn | mannosylinositol phosphorylceramide D (C24) [Golgi] -> 1.1044 mannosylinositol phosphorylceramide backbone [Golgi] + 0.284483 C18:0 chain [cytoplasm] + 0.368644 C24:0 chain [cytoplasm] | several | - | - | -
mannosylinositol phosphorylceramide D (C26) [Golgi] SLIME rxn | mannosylinositol phosphorylceramide D (C26) [Golgi] -> 1.13246 mannosylinositol phosphorylceramide backbone [Golgi] + 0.284483 C18:0 chain [cytoplasm] + 0.396698 C26:0 chain [cytoplasm] | several | - | - | -
1-phosphatidyl-1D-myo-inositol (1-16:0, 2-16:1) [cytoplasm] SLIME rxn | 1-phosphatidyl-1D-myo-inositol (1-16:0, 2-16:1) -> 0.809028 1-phosphatidyl-1D-myo-inositol backbone + 0.256429 C16:0 chain + 0.254413 C16:1 chain | cytoplasm | - | - | -
lipid backbone pseudoreaction | 0.0069103 1-phosphatidyl-1D-myo-inositol backbone + 0.0265829 ergosterol + 0.0068058 ergosterol ester backbone + 0.0014801 fatty acid backbone + 0.0059508 phosphatidyl-L-serine backbone + 0.025783 phosphatidylcholine backbone + 0.0069293 phosphatidylethanolamine backbone + 0.0068571 triglyceride backbone -> lipid backbone | cytoplasm | - | - | -
1-phosphatidyl-1D-myo-inositol (1-16:1, 2-16:1) [cytoplasm] SLIME rxn | 1-phosphatidyl-1D-myo-inositol (1-16:1, 2-16:1) -> 0.807012 1-phosphatidyl-1D-myo-inositol backbone + 0.508826 C16:1 chain | cytoplasm | - | - | -
1-phosphatidyl-1D-myo-inositol (1-18:0, 2-16:1) [cytoplasm] SLIME rxn | 1-phosphatidyl-1D-myo-inositol (1-18:0, 2-16:1) -> 0.837082 1-phosphatidyl-1D-myo-inositol backbone + 0.254413 C16:1 chain + 0.284483 C18:0 chain | cytoplasm | - | - | -
1-phosphatidyl-1D-myo-inositol (1-18:1, 2-16:1) [cytoplasm] SLIME rxn | 1-phosphatidyl-1D-myo-inositol (1-18:1, 2-16:1) -> 0.835066 1-phosphatidyl-1D-myo-inositol backbone + 0.254413 C16:1 chain + 0.282467 C18:1 chain | cytoplasm | - | - | -
1-phosphatidyl-1D-myo-inositol (1-16:0, 2-18:1) [cytoplasm] SLIME rxn | 1-phosphatidyl-1D-myo-inositol (1-16:0, 2-18:1) -> 0.837082 1-phosphatidyl-1D-myo-inositol backbone + 0.256429 C16:0 chain + 0.282467 C18:1 chain | cytoplasm | - | - | -
1-phosphatidyl-1D-myo-inositol (1-16:1, 2-18:1) [cytoplasm] SLIME rxn | 1-phosphatidyl-1D-myo-inositol (1-16:1, 2-18:1) -> 0.835066 1-phosphatidyl-1D-myo-inositol backbone + 0.254413 C16:1 chain + 0.282467 C18:1 chain | cytoplasm | - | - | -
1-phosphatidyl-1D-myo-inositol (1-18:0, 2-18:1) [cytoplasm] SLIME rxn | 1-phosphatidyl-1D-myo-inositol (1-18:0, 2-18:1) -> 0.865136 1-phosphatidyl-1D-myo-inositol backbone + 0.284483 C18:0 chain + 0.282467 C18:1 chain | cytoplasm | - | - | -
1-phosphatidyl-1D-myo-inositol (1-18:1, 2-18:1) [cytoplasm] SLIME rxn | 1-phosphatidyl-1D-myo-inositol (1-18:1, 2-18:1) -> 0.86312 1-phosphatidyl-1D-myo-inositol backbone + 0.564934 C18:1 chain | cytoplasm | - | - | -
ergosteryl palmitoleate [endoplasmic reticulum membrane] SLIME rxn | ergosteryl palmitoleate [endoplasmic reticulum membrane] -> 0.633054 ergosterol ester backbone [endoplasmic reticulum membrane] + 0.254413 C16:1 chain [cytoplasm] | several | - | - | -
ergosteryl oleate [endoplasmic reticulum membrane] SLIME rxn | ergosteryl oleate [endoplasmic reticulum membrane] -> 0.661108 ergosterol ester backbone [endoplasmic reticulum membrane] + 0.282467 C18:1 chain [cytoplasm] | several | - | - | -
palmitate [cytoplasm] SLIME rxn | palmitate -> 0.255421 fatty acid backbone + 0.256429 C16:0 chain | cytoplasm | - | - | -
palmitoleate [cytoplasm] SLIME rxn | palmitoleate -> 0.253405 fatty acid backbone + 0.254413 C16:1 chain | cytoplasm | - | - | -
stearate [cytoplasm] SLIME rxn | stearate -> 0.283475 fatty acid backbone + 0.284483 C18:0 chain | cytoplasm | - | - | -
oleate [cytoplasm] SLIME rxn | oleate -> 0.281459 fatty acid backbone + 0.282467 C18:1 chain | cytoplasm | - | - | -
phosphatidyl-L-serine (1-16:0, 2-16:1) [endoplasmic reticulum membrane] SLIME rxn | phosphatidyl-L-serine (1-16:0, 2-16:1) [endoplasmic reticulum membrane] -> 0.733964 phosphatidyl-L-serine backbone [endoplasmic reticulum membrane] + 0.256429 C16:0 chain [cytoplasm] + 0.254413 C16:1 chain [cytoplasm] | several | - | - | -
phosphatidyl-L-serine (1-16:1, 2-16:1) [endoplasmic reticulum membrane] SLIME rxn | phosphatidyl-L-serine (1-16:1, 2-16:1) [endoplasmic reticulum membrane] -> 0.731948 phosphatidyl-L-serine backbone [endoplasmic reticulum membrane] + 0.508826 C16:1 chain [cytoplasm] | several | - | - | -
phosphatidyl-L-serine (1-18:0, 2-16:1) [endoplasmic reticulum membrane] SLIME rxn | phosphatidyl-L-serine (1-18:0, 2-16:1) [endoplasmic reticulum membrane] -> 0.762018 phosphatidyl-L-serine backbone [endoplasmic reticulum membrane] + 0.254413 C16:1 chain [cytoplasm] + 0.284483 C18:0 chain [cytoplasm] | several | - | - | -
phosphatidyl-L-serine (1-18:1, 2-16:1) [endoplasmic reticulum membrane] SLIME rxn | phosphatidyl-L-serine (1-18:1, 2-16:1) [endoplasmic reticulum membrane] -> 0.760002 phosphatidyl-L-serine backbone [endoplasmic reticulum membrane] + 0.254413 C16:1 chain [cytoplasm] + 0.282467 C18:1 chain [cytoplasm] | several | - | - | -
phosphatidyl-L-serine (1-16:0, 2-18:1) [endoplasmic reticulum membrane] SLIME rxn | phosphatidyl-L-serine (1-16:0, 2-18:1) [endoplasmic reticulum membrane] -> 0.762018 phosphatidyl-L-serine backbone [endoplasmic reticulum membrane] + 0.256429 C16:0 chain [cytoplasm] + 0.282467 C18:1 chain [cytoplasm] | several | - | - | -
phosphatidyl-L-serine (1-16:1, 2-18:1) [endoplasmic reticulum membrane] SLIME rxn | phosphatidyl-L-serine (1-16:1, 2-18:1) [endoplasmic reticulum membrane] -> 0.760002 phosphatidyl-L-serine backbone [endoplasmic reticulum membrane] + 0.254413 C16:1 chain [cytoplasm] + 0.282467 C18:1 chain [cytoplasm] | several | - | - | -
phosphatidyl-L-serine (1-18:0, 2-18:1) [endoplasmic reticulum membrane] SLIME rxn | phosphatidyl-L-serine (1-18:0, 2-18:1) [endoplasmic reticulum membrane] -> 0.790072 phosphatidyl-L-serine backbone [endoplasmic reticulum membrane] + 0.284483 C18:0 chain [cytoplasm] + 0.282467 C18:1 chain [cytoplasm] | several | - | - | -
phosphatidyl-L-serine (1-18:1, 2-18:1) [endoplasmic reticulum membrane] SLIME rxn | phosphatidyl-L-serine (1-18:1, 2-18:1) [endoplasmic reticulum membrane] -> 0.788056 phosphatidyl-L-serine backbone [endoplasmic reticulum membrane] + 0.564934 C18:1 chain [cytoplasm] | several | - | - | -
phosphatidylcholine (1-16:0, 2-16:1) [endoplasmic reticulum membrane] SLIME rxn | phosphatidylcholine (1-16:0, 2-16:1) [endoplasmic reticulum membrane] -> 0.732035 phosphatidylcholine backbone [endoplasmic reticulum membrane] + 0.256429 C16:0 chain [cytoplasm] + 0.254413 C16:1 chain [cytoplasm] | several | - | - | -
phosphatidylcholine (1-16:1, 2-16:1) [endoplasmic reticulum membrane] SLIME rxn | phosphatidylcholine (1-16:1, 2-16:1) [endoplasmic reticulum membrane] -> 0.730019 phosphatidylcholine backbone [endoplasmic reticulum membrane] + 0.508826 C16:1 chain [cytoplasm] | several | - | - | -
phosphatidylcholine (1-18:0, 2-16:1) [endoplasmic reticulum membrane] SLIME rxn | phosphatidylcholine (1-18:0, 2-16:1) [endoplasmic reticulum membrane] -> 0.744089 phosphatidylcholine backbone [endoplasmic reticulum membrane] + 0.254413 C16:1 chain [cytoplasm] + 0.284483 C18:0 chain [cytoplasm] | several | - | - | -
phosphatidylcholine (1-18:1, 2-16:1) [endoplasmic reticulum membrane] SLIME rxn | phosphatidylcholine (1-18:1, 2-16:1) [endoplasmic reticulum membrane] -> 0.742074 phosphatidylcholine backbone [endoplasmic reticulum membrane] + 0.254413 C16:1 chain [cytoplasm] + 0.282467 C18:1 chain [cytoplasm] | several | - | - | -
phosphatidylcholine (1-16:0, 2-18:1) [endoplasmic reticulum membrane] SLIME rxn | phosphatidylcholine (1-16:0, 2-18:1) [endoplasmic reticulum membrane] -> 0.760089 phosphatidylcholine backbone [endoplasmic reticulum membrane] + 0.256429 C16:0 chain [cytoplasm] + 0.282467 C18:1 chain [cytoplasm] | several | - | - | -
phosphatidylcholine (1-16:1, 2-18:1) [endoplasmic reticulum membrane] SLIME rxn | phosphatidylcholine (1-16:1, 2-18:1) [endoplasmic reticulum membrane] -> 0.758073 phosphatidylcholine backbone [endoplasmic reticulum membrane] + 0.254413 C16:1 chain [cytoplasm] + 0.282467 C18:1 chain [cytoplasm] | several | - | - | -
phosphatidylcholine (1-18:0, 2-18:1) [endoplasmic reticulum membrane] SLIME rxn | phosphatidylcholine (1-18:0, 2-18:1) [endoplasmic reticulum membrane] -> 0.772143 phosphatidylcholine backbone [endoplasmic reticulum membrane] + 0.284483 C18:0 chain [cytoplasm] + 0.282467 C18:1 chain [cytoplasm] | several | - | - | -
phosphatidylcholine (1-18:1, 2-18:1) [endoplasmic reticulum membrane] SLIME rxn | phosphatidylcholine (1-18:1, 2-18:1) [endoplasmic reticulum membrane] -> 0.770127 phosphatidylcholine backbone [endoplasmic reticulum membrane] + 0.564934 C18:1 chain [cytoplasm] | several | - | - | -
phosphatidylethanolamine (1-16:0, 2-16:1) [endoplasmic reticulum membrane] SLIME rxn | phosphatidylethanolamine (1-16:0, 2-16:1) [endoplasmic reticulum membrane] -> 0.689954 phosphatidylethanolamine backbone [endoplasmic reticulum membrane] + 0.256429 C16:0 chain [cytoplasm] + 0.254413 C16:1 chain [cytoplasm] | several | - | - | -
phosphatidylethanolamine (1-16:1, 2-16:1) [endoplasmic reticulum membrane] SLIME rxn | phosphatidylethanolamine (1-16:1, 2-16:1) [endoplasmic reticulum membrane] -> 0.687939 phosphatidylethanolamine backbone [endoplasmic reticulum membrane] + 0.508826 C16:1 chain [cytoplasm] | several | - | - | -
phosphatidylethanolamine (1-18:0, 2-16:1) [endoplasmic reticulum membrane] SLIME rxn | phosphatidylethanolamine (1-18:0, 2-16:1) [endoplasmic reticulum membrane] -> 0.718008 phosphatidylethanolamine backbone [endoplasmic reticulum membrane] + 0.254413 C16:1 chain [cytoplasm] + 0.284483 C18:0 chain [cytoplasm] | several | - | - | -
phosphatidylethanolamine (1-18:1, 2-16:1) [endoplasmic reticulum membrane] SLIME rxn | phosphatidylethanolamine (1-18:1, 2-16:1) [endoplasmic reticulum membrane] -> 0.715992 phosphatidylethanolamine backbone [endoplasmic reticulum membrane] + 0.254413 C16:1 chain [cytoplasm] + 0.282467 C18:1 chain [cytoplasm] | several | - | - | -
phosphatidylethanolamine (1-16:0, 2-18:1) [endoplasmic reticulum membrane] SLIME rxn | phosphatidylethanolamine (1-16:0, 2-18:1) [endoplasmic reticulum membrane] -> 0.718008 phosphatidylethanolamine backbone [endoplasmic reticulum membrane] + 0.256429 C16:0 chain [cytoplasm] + 0.282467 C18:1 chain [cytoplasm] | several | - | - | -
phosphatidylethanolamine (1-16:1, 2-18:1) [endoplasmic reticulum membrane] SLIME rxn | phosphatidylethanolamine (1-16:1, 2-18:1) [endoplasmic reticulum membrane] -> 0.715992 phosphatidylethanolamine backbone [endoplasmic reticulum membrane] + 0.254413 C16:1 chain [cytoplasm] + 0.282467 C18:1 chain [cytoplasm] | several | - | - | -
phosphatidylethanolamine (1-18:0, 2-18:1) [endoplasmic reticulum membrane] SLIME rxn | phosphatidylethanolamine (1-18:0, 2-18:1) [endoplasmic reticulum membrane] -> 0.746062 phosphatidylethanolamine backbone [endoplasmic reticulum membrane] + 0.284483 C18:0 chain [cytoplasm] + 0.282467 C18:1 chain [cytoplasm] | several | - | - | -
phosphatidylethanolamine (1-18:1, 2-18:1) [endoplasmic reticulum membrane] SLIME rxn | phosphatidylethanolamine (1-18:1, 2-18:1) [endoplasmic reticulum membrane] -> 0.744046 phosphatidylethanolamine backbone [endoplasmic reticulum membrane] + 0.564934 C18:1 chain [cytoplasm] | several | - | - | -
triglyceride (1-16:0, 2-16:1, 3-16:0) [endoplasmic reticulum membrane] SLIME rxn | triglyceride (1-16:0, 2-16:1, 3-16:0) [endoplasmic reticulum membrane] -> 0.80532 triglyceride backbone [endoplasmic reticulum membrane] + 0.512858 C16:0 chain [cytoplasm] + 0.254413 C16:1 chain [cytoplasm] | several | - | - | -
triglyceride (1-16:0, 2-18:1, 3-16:0) [endoplasmic reticulum membrane] SLIME rxn | triglyceride (1-16:0, 2-18:1, 3-16:0) [endoplasmic reticulum membrane] -> 0.833373 triglyceride backbone [endoplasmic reticulum membrane] + 0.512858 C16:0 chain [cytoplasm] + 0.282467 C18:1 chain [cytoplasm] | several | - | - | -
triglyceride (1-16:1, 2-16:1, 3-16:0) [endoplasmic reticulum membrane] SLIME rxn | triglyceride (1-16:1, 2-16:1, 3-16:0) [endoplasmic reticulum membrane] -> 0.803304 triglyceride backbone [endoplasmic reticulum membrane] + 0.256429 C16:0 chain [cytoplasm] + 0.508826 C16:1 chain [cytoplasm] | several | - | - | -
triglyceride (1-16:1, 2-18:1, 3-16:0) [endoplasmic reticulum membrane] SLIME rxn | triglyceride (1-16:1, 2-18:1, 3-16:0) [endoplasmic reticulum membrane] -> 0.831358 triglyceride backbone [endoplasmic reticulum membrane] + 0.256429 C16:0 chain [cytoplasm] + 0.254413 C16:1 chain [cytoplasm] + 0.282467 C18:1 chain [cytoplasm] | several | - | - | -
triglyceride (1-18:0, 2-16:1, 3-16:0) [endoplasmic reticulum membrane] SLIME rxn | triglyceride (1-18:0, 2-16:1, 3-16:0) [endoplasmic reticulum membrane] -> 0.833373 triglyceride backbone [endoplasmic reticulum membrane] + 0.256429 C16:0 chain [cytoplasm] + 0.254413 C16:1 chain [cytoplasm] + 0.284483 C18:0 chain [cytoplasm] | several | - | - | -
triglyceride (1-18:0, 2-18:1, 3-16:0) [endoplasmic reticulum membrane] SLIME rxn | triglyceride (1-18:0, 2-18:1, 3-16:0) [endoplasmic reticulum membrane] -> 0.861427 triglyceride backbone [endoplasmic reticulum membrane] + 0.256429 C16:0 chain [cytoplasm] + 0.284483 C18:0 chain [cytoplasm] + 0.282467 C18:1 chain [cytoplasm] | several | - | - | -
triglyceride (1-18:1, 2-16:1, 3-16:0) [endoplasmic reticulum membrane] SLIME rxn | triglyceride (1-18:1, 2-16:1, 3-16:0) [endoplasmic reticulum membrane] -> 0.831358 triglyceride backbone [endoplasmic reticulum membrane] + 0.256429 C16:0 chain [cytoplasm] + 0.254413 C16:1 chain [cytoplasm] + 0.282467 C18:1 chain [cytoplasm] | several | - | - | -
triglyceride (1-18:1, 2-18:1, 3-16:0) [endoplasmic reticulum membrane] SLIME rxn | triglyceride (1-18:1, 2-18:1, 3-16:0) [endoplasmic reticulum membrane] -> 0.859411 triglyceride backbone [endoplasmic reticulum membrane] + 0.256429 C16:0 chain [cytoplasm] + 0.564934 C18:1 chain [cytoplasm] | several | - | - | -
triglyceride (1-16:0, 2-16:1, 3-16:1) [endoplasmic reticulum membrane] SLIME rxn | triglyceride (1-16:0, 2-16:1, 3-16:1) [endoplasmic reticulum membrane] -> 0.803304 triglyceride backbone [endoplasmic reticulum membrane] + 0.256429 C16:0 chain [cytoplasm] + 0.508826 C16:1 chain [cytoplasm] | several | - | - | -
triglyceride (1-16:0, 2-18:1, 3-16:1) [endoplasmic reticulum membrane] SLIME rxn | triglyceride (1-16:0, 2-18:1, 3-16:1) [endoplasmic reticulum membrane] -> 0.831358 triglyceride backbone [endoplasmic reticulum membrane] + 0.256429 C16:0 chain [cytoplasm] + 0.254413 C16:1 chain [cytoplasm] + 0.282467 C18:1 chain [cytoplasm] | several | - | - | -
triglyceride (1-16:1, 2-16:1, 3-16:1) [endoplasmic reticulum membrane] SLIME rxn | triglyceride (1-16:1, 2-16:1, 3-16:1) [endoplasmic reticulum membrane] -> 0.801288 triglyceride backbone [endoplasmic reticulum membrane] + 0.763239 C16:1 chain [cytoplasm] | several | - | - | -
triglyceride (1-16:1, 2-18:1, 3-16:1) [endoplasmic reticulum membrane] SLIME rxn | triglyceride (1-16:1, 2-18:1, 3-16:1) [endoplasmic reticulum membrane] -> 0.829342 triglyceride backbone [endoplasmic reticulum membrane] + 0.508826 C16:1 chain [cytoplasm] + 0.282467 C18:1 chain [cytoplasm] | several | - | - | -
triglyceride (1-18:0, 2-16:1, 3-16:1) [endoplasmic reticulum membrane] SLIME rxn | triglyceride (1-18:0, 2-16:1, 3-16:1) [endoplasmic reticulum membrane] -> 0.831358 triglyceride backbone [endoplasmic reticulum membrane] + 0.508826 C16:1 chain [cytoplasm] + 0.284483 C18:0 chain [cytoplasm] | several | - | - | -
triglyceride (1-18:0, 2-18:1, 3-16:1) [endoplasmic reticulum membrane] SLIME rxn | triglyceride (1-18:0, 2-18:1, 3-16:1) [endoplasmic reticulum membrane] -> 0.859411 triglyceride backbone [endoplasmic reticulum membrane] + 0.254413 C16:1 chain [cytoplasm] + 0.284483 C18:0 chain [cytoplasm] + 0.282467 C18:1 chain [cytoplasm] | several | - | - | -
triglyceride (1-18:1, 2-16:1, 3-16:1) [endoplasmic reticulum membrane] SLIME rxn | triglyceride (1-18:1, 2-16:1, 3-16:1) [endoplasmic reticulum membrane] -> 0.829342 triglyceride backbone [endoplasmic reticulum membrane] + 0.508826 C16:1 chain [cytoplasm] + 0.282467 C18:1 chain [cytoplasm] | several | - | - | -
triglyceride (1-18:1, 2-18:1, 3-16:1) [endoplasmic reticulum membrane] SLIME rxn | triglyceride (1-18:1, 2-18:1, 3-16:1) [endoplasmic reticulum membrane] -> 0.857395 triglyceride backbone [endoplasmic reticulum membrane] + 0.254413 C16:1 chain [cytoplasm] + 0.564934 C18:1 chain [cytoplasm] | several | - | - | -
triglyceride (1-16:0, 2-16:1, 3-18:0) [endoplasmic reticulum membrane] SLIME rxn | triglyceride (1-16:0, 2-16:1, 3-18:0) [endoplasmic reticulum membrane] -> 0.833373 triglyceride backbone [endoplasmic reticulum membrane] + 0.256429 C16:0 chain [cytoplasm] + 0.254413 C16:1 chain [cytoplasm] + 0.284483 C18:0 chain [cytoplasm] | several | - | - | -
triglyceride (1-16:0, 2-18:1, 3-18:0) [endoplasmic reticulum membrane] SLIME rxn | triglyceride (1-16:0, 2-18:1, 3-18:0) [endoplasmic reticulum membrane] -> 0.861427 triglyceride backbone [endoplasmic reticulum membrane] + 0.256429 C16:0 chain [cytoplasm] + 0.284483 C18:0 chain [cytoplasm] + 0.282467 C18:1 chain [cytoplasm] | several | - | - | -
triglyceride (1-16:1, 2-16:1, 3-18:0) [endoplasmic reticulum membrane] SLIME rxn | triglyceride (1-16:1, 2-16:1, 3-18:0) [endoplasmic reticulum membrane] -> 0.831358 triglyceride backbone [endoplasmic reticulum membrane] + 0.508826 C16:1 chain [cytoplasm] + 0.284483 C18:0 chain [cytoplasm] | several | - | - | -
triglyceride (1-16:1, 2-18:1, 3-18:0) [endoplasmic reticulum membrane] SLIME rxn | triglyceride (1-16:1, 2-18:1, 3-18:0) [endoplasmic reticulum membrane] -> 0.859411 triglyceride backbone [endoplasmic reticulum membrane] + 0.254413 C16:1 chain [cytoplasm] + 0.284483 C18:0 chain [cytoplasm] + 0.282467 C18:1 chain [cytoplasm] | several | - | - | -
triglyceride (1-18:0, 2-16:1, 3-18:0) [endoplasmic reticulum membrane] SLIME rxn | triglyceride (1-18:0, 2-16:1, 3-18:0) [endoplasmic reticulum membrane] -> 0.861427 triglyceride backbone [endoplasmic reticulum membrane] + 0.254413 C16:1 chain [cytoplasm] + 0.568965 C18:0 chain [cytoplasm] | several | - | - | -
triglyceride (1-18:0, 2-18:1, 3-18:0) [endoplasmic reticulum membrane] SLIME rxn | triglyceride (1-18:0, 2-18:1, 3-18:0) [endoplasmic reticulum membrane] -> 0.889481 triglyceride backbone [endoplasmic reticulum membrane] + 0.568965 C18:0 chain [cytoplasm] + 0.282467 C18:1 chain [cytoplasm] | several | - | - | -
triglyceride (1-18:1, 2-16:1, 3-18:0) [endoplasmic reticulum membrane] SLIME rxn | triglyceride (1-18:1, 2-16:1, 3-18:0) [endoplasmic reticulum membrane] -> 0.859411 triglyceride backbone [endoplasmic reticulum membrane] + 0.254413 C16:1 chain [cytoplasm] + 0.284483 C18:0 chain [cytoplasm] + 0.282467 C18:1 chain [cytoplasm] | several | - | - | -
triglyceride (1-18:1, 2-18:1, 3-18:0) [endoplasmic reticulum membrane] SLIME rxn | triglyceride (1-18:1, 2-18:1, 3-18:0) [endoplasmic reticulum membrane] -> 0.887465 triglyceride backbone [endoplasmic reticulum membrane] + 0.284483 C18:0 chain [cytoplasm] + 0.564934 C18:1 chain [cytoplasm] | several | - | - | -
triglyceride (1-16:0, 2-16:1, 3-18:1) [endoplasmic reticulum membrane] SLIME rxn | triglyceride (1-16:0, 2-16:1, 3-18:1) [endoplasmic reticulum membrane] -> 0.831358 triglyceride backbone [endoplasmic reticulum membrane] + 0.256429 C16:0 chain [cytoplasm] + 0.254413 C16:1 chain [cytoplasm] + 0.282467 C18:1 chain [cytoplasm] | several | - | - | -
triglyceride (1-16:0, 2-18:1, 3-18:1) [endoplasmic reticulum membrane] SLIME rxn | triglyceride (1-16:0, 2-18:1, 3-18:1) [endoplasmic reticulum membrane] -> 0.859411 triglyceride backbone [endoplasmic reticulum membrane] + 0.256429 C16:0 chain [cytoplasm] + 0.564934 C18:1 chain [cytoplasm] | several | - | - | -